De Novo Triacylglycerol Biosynthesis TG(18:1(11Z)/18:3(9Z,12Z,15Z)/20:1(11Z)) (SMP0022031, PW022906)

Organism: Homo sapiens
Category: Metabolic

Description:
A triglyceride (TG, triacylglycerol, TAG, or triacylglyceride) is an ester derived from glycerol and three fatty acids. Triglycerides are the main constituents of body fat in humans and other animals, as well as vegetable fat. They are also present in the blood to enable the bidirectional transference of adipose fat and blood glucose from the liver, and are a major component of human skin oils. (Wikipedia) De novo biosynthesis of triglycerides is also known as the phosphatidic acid pathway, and it is mainly associated with the liver and adipose tissue. All membrane-localized enzymes are coloured dark green in the image. First, dihydroxyacetone phosphate (or glycerone phosphate) from glycolysis is used by the cytosolic enzyme glycerol-3-phosphate dehydrogenase [NAD(+)] to synthesize sn-glycerol 3-phosphate. Second, the mitochondrial outer membrane enzyme glycerol-3-phosphate acyltransferase esterifies an acyl-group to the sn-1 position of sn-glycerol 3-phosphate to form 1-acyl-sn-glycerol 3-phosphate (lysophosphatidic acid or LPA). The next three steps are localized to the endoplasmic reticulum membrane. The enzyme 1-acyl-sn-glycerol-3-phosphate acyltransferase converts LPA into phosphatidic acid (1,2-diacyl-sn-glycerol 3-phosphate) by esterifying an acyl-group to the sn-2 position of the glycerol backbone. Next, magnesium-dependent phosphatidate phosphatase catalyzes the conversion of phosphatidic acid into diacylglycerol. Last, the enzyme diacylglycerol O-acyltransferase synthesizes triacylglycerol from diacylglycerol and a fatty acyl-CoA.

Steps:
1. NADH + Dihydroxyacetone phosphate + Hydrogen Ion => NAD + Glycerol 3-phosphate; catalysed by Glycerol-3-phosphate dehydrogenase [NAD(+)], cytoplasmic (GPD1)
2. Glycerol 3-phosphate + cis-Vaccenoyl-CoA => Coenzyme A + LPA(18:1(11Z)/0:0); catalysed by Glycerol-3-phosphate acyltransferase 1, mitochondrial (GPAM)
3. alpha-Linolenoyl-CoA + LPA(18:1(11Z)/0:0) => Coenzyme A + PA(18:1(11Z)/18:3(9Z,12Z,15Z)); catalysed by 1-acyl-sn-glycerol-3-phosphate acyltransferase alpha (AGPAT1)
4. Water + PA(18:1(11Z)/18:3(9Z,12Z,15Z)) => DG(18:1(11Z)/18:3(9Z,12Z,15Z)/0:0) + Phosphate; catalysed by Phosphatidate phosphatase LPIN1 (LPIN1)
5. Gondoyl-CoA + DG(18:1(11Z)/18:3(9Z,12Z,15Z)/0:0) => Coenzyme A + TG(18:1(11Z)/18:3(9Z,12Z,15Z)/20:1(11Z)); catalysed by Diacylglycerol O-acyltransferase 1 (DGAT1)

Linked pathways:
Glycolysis via Dihydroxyacetone phosphate

Proteins:
Glycerol-3-phosphate acyltransferase 1, mitochondrial (GPAM, Q9HCL2); Glycerol-3-phosphate dehydrogenase [NAD(+)], cytoplasmic (GPD1, P21695); 1-acyl-sn-glycerol-3-phosphate acyltransferase alpha (AGPAT1, Q99943); Diacylglycerol O-acyltransferase 1 (DGAT1, O75907); Phosphatidate phosphatase LPIN1 (LPIN1, Q14693)

Metabolites:
Coenzyme A; DG(18:1(11Z)/18:3(9Z,12Z,15Z)/0:0); Dihydroxyacetone phosphate; Glycerol 3-phosphate; Gondoyl-CoA; Hydrogen Ion; LPA(18:1(11Z)/0:0); NAD; NADH; PA(18:1(11Z)/18:3(9Z,12Z,15Z)); Phosphate; TG(18:1(11Z)/18:3(9Z,12Z,15Z)/20:1(11Z)); Water; alpha-Linolenoyl-CoA; cis-Vaccenoyl-CoA

References:
PMID 18238778, PMID 21873652, PMID 16214399, PMID 8944226, PMID 24549054, PMID 7772607, PMID 14702039, PMID 17974005